# De Novo Triacylglycerol Biosynthesis TG(14:0/18:1(11Z)/18:3(9Z,12Z,15Z)) (SMP0064064, PW065074)

Organism: Mus musculus
Category: Metabolic

## Description
A triglyceride (TG, triacylglycerol, TAG, or triacylglyceride) is an ester derived from glycerol and three fatty acids. Triglycerides are the main constituents of body fat in humans and other animals, as well as vegetable fat. They are also present in the blood to enable the bidirectional transference of adipose fat and blood glucose from the liver, and are a major component of human skin oils (Wikipedia). De novo biosynthesis of triglycerides is also known as the phosphatidic acid pathway, and it is mainly associated with the liver and adipose tissue. All membrane-localized enzymes are coloured dark green in the image. First, dihydroxyacetone phosphate (or glycerone phosphate) from glycolysis is used by the cytosolic enzyme glycerol-3-phosphate dehydrogenase [NAD(+)] to synthesize sn-glycerol 3-phosphate. Second, the mitochondrial outer membrane enzyme glycerol-3-phosphate acyltransferase esterifies an acyl-group to the sn-1 position of sn-glycerol 3-phosphate to form 1-acyl-sn-glycerol 3-phosphate (lysophosphatidic acid or LPA). The next three steps are localized to the endoplasmic reticulum membrane. The enzyme 1-acyl-sn-glycerol-3-phosphate acyltransferase converts LPA into phosphatidic acid (1,2-diacyl-sn-glycerol 3-phosphate) by esterifying an acyl-group to the sn-2 position of the glycerol backbone. Next, magnesium-dependent phosphatidate phosphatase catalyzes the conversion of phosphatidic acid into diacylglycerol. Last, the enzyme diacylglycerol O-acyltransferase synthesizes triacylglycerol from diacylglycerol and a fatty acyl-CoA.

## Reactions
1. NADH + Dihydroxyacetone phosphate + Hydrogen Ion => NAD + Glycerol 3-phosphate; catalyst: Glycerol-3-phosphate dehydrogenase [NAD(+)], cytoplasmic (Gpd1)
2. Tetradecanoyl-CoA + Glycerol 3-phosphate => Coenzyme A + LPA(14:0/0:0); catalyst: Glycerol-3-phosphate acyltransferase 1, mitochondrial (Gpam)
3. Transport: LPA(14:0/0:0) [Mitochondrial Outer Membrane] => LPA(14:0/0:0) [Endoplasmic Reticulum Membrane]
4. LPA(14:0/0:0) + cis-Vaccenoyl-CoA => Coenzyme A + PA(14:0/18:1(11Z)); catalyst: 1-acyl-sn-glycerol-3-phosphate acyltransferase beta (Agpat2)
5. Water + PA(14:0/18:1(11Z)) => DG(14:0/18:1(11Z)/0:0) + Phosphate; catalyst: Phosphatidate phosphatase LPIN1 (Lpin1)
6. DG(14:0/18:1(11Z)/0:0) + alpha-Linolenoyl-CoA => Coenzyme A + TG(14:0/18:1(11Z)/18:3(9Z,12Z,15Z)); catalyst: Diacylglycerol O-acyltransferase 1 (Dgat1)

## Linked pathways
Glycolysis via Dihydroxyacetone phosphate

## Proteins
Diacylglycerol O-acyltransferase 1 (Dgat1, Q9Z2A7); Glycerol-3-phosphate acyltransferase 1, mitochondrial (Gpam, Q61586); Phosphatidate phosphatase LPIN1 (Lpin1, Q91ZP3); 1-acyl-sn-glycerol-3-phosphate acyltransferase beta (Agpat2, Q8K3K7); Glycerol-3-phosphate dehydrogenase [NAD(+)], cytoplasmic (Gpd1, P13707)

## Metabolites
Coenzyme A; DG(14:0/18:1(11Z)/0:0); Dihydroxyacetone phosphate; Glycerol 3-phosphate; Hydrogen Ion; LPA(14:0/0:0); NAD; NADH; PA(14:0/18:1(11Z)); Phosphate; TG(14:0/18:1(11Z)/18:3(9Z,12Z,15Z)); Tetradecanoyl-CoA; Water; alpha-Linolenoyl-CoA; cis-Vaccenoyl-CoA